One subsystem of filtered-Reactions.tbl (DriesClose/Validation-PaRMMoSaHN), a genome-scale metabolic model of an organism or community that the file does not name: 3 reactions and 3 genes.

- H+ + NADH + Maleylacetate → NAD + 3-Oxoadipate in the cytosol. 3-oxoadipate:NAD+ oxidoreductase (EC 1.3.1.32), encoded by EGBHEG_04120 or EGBHEG_26430 or EGBHEG_26450. KEGG R02988; MetaNetX MNXR107871.
- H+ + NADPH + Maleylacetate → NADP + 3-Oxoadipate in the cytosol. 3-oxoadipate:NADP+ oxidoreductase (EC 1.3.1.32), encoded by EGBHEG_04120 or EGBHEG_26430 or EGBHEG_26450. KEGG R02989; MetaNetX MNXR107872.
- H+ + NADH + 5-Methylmaleylacetate → NAD + 2-Methyl-3-oxoadipate in the cytosol. maleylacetate reductase (EC 1.3.1.32), encoded by EGBHEG_04120 or EGBHEG_26430 or EGBHEG_26450.

Subsystem: 3-chlorocatechol degradation II (ortho)